Vitamins and Cofactor Biosynthesis in an organism or community that the file does not name
Subsystem of SRR9206397.asm1 (Gibbons-Lab/2021_microbiome_course_data), a genome-scale metabolic model of an organism or community that the file does not name. It holds 5 reactions and 3 genes.
The model file names no subsystems; reactions are grouped by the subsystem or pathway that their identifiers have in BiGG, VMH, KEGG or MetaCyc, so a group may be only a fragment of its pathway.

1. Hydroxymethylpyrimidine kinase (CTP) (HMPK2)
   4-Amino-5-hydroxymethyl-2-methylpyrimidine + CTP -> 4-Amino-2-methyl-5-phosphomethylpyrimidine + CDP + H+  (cytosol)
   Genes: k141_150_2
   MetaNetX MNXR143165

2. Hydroxymethylpyrimidine kinase (UTP) (HMPK3)
   4-Amino-5-hydroxymethyl-2-methylpyrimidine + UTP -> 4-Amino-2-methyl-5-phosphomethylpyrimidine + H+ + UDP  (cytosol)
   Genes: k141_150_2
   MetaNetX MNXR143166

3. Hydroxymethylpyrimidine kinase (GTP) (HMPK4)
   4-Amino-5-hydroxymethyl-2-methylpyrimidine + GTP -> 4-Amino-2-methyl-5-phosphomethylpyrimidine + GDP + H+  (cytosol)
   Genes: k141_150_2
   MetaNetX MNXR143167

4. 5,10-methylenetetrahydrofolate reductase (FADH2) (MTHFR), EC 1.7.99.5
   FADH2 + H+ + 5,10-Methylenetetrahydrofolate -> 5-Methyltetrahydrofolate + FAD  (cytosol)
   Genes: k141_78_108
   MetaNetX MNXR101753

5. Phosphopantothenate-cysteine ligase (PPNCL), EC 6.3.2.5
   D-4'-Phosphopantothenate + CTP + L-Cysteine -> N-((R)-4-Phosphopantothenoyl)-L-cysteine + CDP + H+ + Phosphate  (cytosol)
   Genes: k141_12_35
   MetaNetX MNXR103118